AGORA2 Lachnoclostridium nov ERR1022388: Nucleotide salvage pathway
Organism: Lachnoclostridium nov ERR1022388
4 reactions and 4 genes.
Reactions are grouped by the subsystem they have in other AGORA2 strains.

1. Adenine Phosphoribosyltransferase (ADPT), EC 2.4.2.7, 2.4.2.8
   Adenine + 5-Phospho-alpha-D-ribose 1-diphosphate => AMP + Diphosphate  (cytoplasm)
   Genes: ERR1022388.contigs.RAST.CDS.178 or ERR1022388.contigs.RAST.CDS.733

2. Guanine Phosphoribosyltransferase (GUAPRT), EC 2.4.2.22, 2.4.2.7, 2.4.2.8
   Guanine + 5-Phospho-alpha-D-ribose 1-diphosphate => GMP + Diphosphate  (cytoplasm)
   Genes: ERR1022388.contigs.RAST.CDS.1803

3. Hypoxanthine Phosphoribosyltransferase (Hypoxanthine) (HXPRT), EC 2.4.2.8
   Hypoxanthine + 5-Phospho-alpha-D-ribose 1-diphosphate => IMP + Diphosphate  (cytoplasm)
   Genes: ERR1022388.contigs.RAST.CDS.1803

4. uracil phosphoribosyltransferase (UPPRT), EC 2.4.2.9
   5-Phospho-alpha-D-ribose 1-diphosphate + uracil => Diphosphate + UMP  (cytoplasm)
   Genes: ERR1022388.contigs.RAST.CDS.671 and unknown gene